A KEGG organism pathway
Organism: Wolbachia endosymbiont of Ostrinia scapulalis (Prokaryotes > Bacteria > Alphaproteobacteria > Wolbachia)
Derived from the reference map by orthology, which does not show that the pathway is active here.

## Reaction sequence 1
1) UDP => dUDP. dUDP + Thioredoxin disulfide + H2O <=> Thioredoxin + UDP (R02018, EC 1.17.4.1). Catalysed by ribonucleoside-diphosphate reductase alpha chain: M1L26_000326; ribonucleoside-diphosphate reductase beta chain: M1L26_000476.
2) dUDP <=> dUTP. ATP + dUDP <=> ADP + dUTP (R02331, EC 2.7.4.6). Catalysed by nucleoside-diphosphate kinase: ndk (M1L26_001090).
3) dUTP => dUMP. dUTP + H2O <=> dUMP + Diphosphate (R02100, EC 3.6.1.23). Catalysed by dUTP diphosphatase: dut (M1L26_000679).
4) dUMP => dTMP. 5,10-Methylenetetrahydrofolate + dUMP + NADPH + H+ <=> Tetrahydrofolate + dTMP + NADP+ (R06613, EC 2.1.1.148). Catalysed by thymidylate synthase (FAD): thyX (M1L26_001102).
5) dTMP => dTDP. ATP + dTMP <=> ADP + dTDP (R02094, EC 2.7.4.9). Catalysed by dTMP kinase: tmk (M1L26_000075).
6) dTDP <=> dTTP. ATP + dTDP <=> ADP + dTTP (R02093, EC 2.7.4.6). Catalysed by nucleoside-diphosphate kinase: ndk.

## Reaction sequence 2
1) UMP <=> UDP. ATP + UMP <=> ADP + UDP (R00158, EC 2.7.4.22). Catalysed by uridylate kinase: pyrH (M1L26_000418).
2) UDP <=> UTP. ATP + UDP <=> ADP + UTP (R00156, EC 2.7.4.6). Catalysed by nucleoside-diphosphate kinase: ndk.
3) UTP => CTP. ATP + UTP + Ammonia <=> ADP + Orthophosphate + CTP (R00571, EC 6.3.4.2). Catalysed by CTP synthase: M1L26_000407. Alternatively: ATP + UTP + L-Glutamine + H2O <=> ADP + Orthophosphate + CTP + L-Glutamate (R00573, EC 6.3.4.2). Catalysed by CTP synthase: M1L26_000407.
4) CTP <=> CDP. ATP + CDP <=> ADP + CTP (R00570, EC 2.7.4.6). Catalysed by nucleoside-diphosphate kinase: ndk.

## Reaction sequence 3
1) ADP => dADP. dADP + Thioredoxin disulfide + H2O <=> Thioredoxin + ADP (R02017, EC 1.17.4.1). Catalysed by ribonucleoside-diphosphate reductase alpha chain: M1L26_000326; ribonucleoside-diphosphate reductase beta chain: M1L26_000476.
2) dADP => dATP. ATP + dADP <=> ADP + dATP (R01137, EC 2.7.4.6). Catalysed by nucleoside-diphosphate kinase: ndk.
3) New starting compound: GDP => dGDP. dGDP + Thioredoxin disulfide + H2O <=> GDP + Thioredoxin (R02019, EC 1.17.4.1). Catalysed by ribonucleoside-diphosphate reductase alpha chain: M1L26_000326; ribonucleoside-diphosphate reductase beta chain: M1L26_000476.
4) dGDP => dGTP. ATP + dGDP <=> ADP + dGTP (R01857, EC 2.7.4.6). Catalysed by nucleoside-diphosphate kinase: ndk.
5) New starting compound: CDP => dCDP. dCDP + Thioredoxin disulfide + H2O <=> Thioredoxin + CDP (R02024, EC 1.17.4.1). Catalysed by ribonucleoside-diphosphate reductase alpha chain: M1L26_000326; ribonucleoside-diphosphate reductase beta chain: M1L26_000476.
6) dCDP <=> dCTP. ATP + dCDP <=> ADP + dCTP (R02326, EC 2.7.4.6). Catalysed by nucleoside-diphosphate kinase: ndk.
7) New starting compound: UDP => dUDP. Reaction R02018 (M1L26_000326, M1L26_000476), as in step 1 of reaction sequence 1.
8) dUDP <=> dUTP. Reaction R02331 (ndk), as in step 2 of reaction sequence 1.

## Reaction sequence 4
1) L-Glutamine => Carbamoyl phosphate. 2 ATP + L-Glutamine + HCO3- + H2O <=> 2 ADP + Orthophosphate + L-Glutamate + Carbamoyl phosphate (R00575, EC 6.3.5.5). Catalysed by carbamoyl-phosphate synthase large subunit: carB (M1L26_000081); carbamoyl-phosphate synthase small subunit: carA (M1L26_000340).
2) Carbamoyl phosphate => N-Carbamoyl-L-aspartate. Carbamoyl phosphate + L-Aspartate <=> Orthophosphate + N-Carbamoyl-L-aspartate (R01397, EC 2.1.3.2). Catalysed by aspartate carbamoyltransferase catalytic subunit: M1L26_000976.
3) N-Carbamoyl-L-aspartate <=> (S)-Dihydroorotate. (S)-Dihydroorotate + H2O <=> N-Carbamoyl-L-aspartate (R01993, EC 3.5.2.3). Catalysed by dihydroorotase: M1L26_000487.
4) (S)-Dihydroorotate <=> Orotate. (S)-Dihydroorotate + Quinone <=> Orotate + Hydroquinone (R01868, EC 1.3.5.2). Catalysed by dihydroorotate dehydrogenase: M1L26_000265.
5) Orotate + 5-Phospho-alpha-D-ribose 1-diphosphate <=> Orotidine 5'-phosphate. Orotidine 5'-phosphate + Diphosphate <=> Orotate + 5-Phospho-alpha-D-ribose 1-diphosphate (R01870, EC 2.4.2.10). Catalysed by orotate phosphoribosyltransferase: pyrE (M1L26_000756).
6) Orotidine 5'-phosphate => UMP. Orotidine 5'-phosphate <=> UMP + CO2 (R00965, EC 4.1.1.23). Catalysed by orotidine-5'-phosphate decarboxylase: pyrF (M1L26_000520).

## Further reactions
UMP => Uridine. UMP + H2O <=> Uridine + Orthophosphate (R00963, EC 3.1.3.5). Catalysed by 5'/3'-nucleotidase: surE (M1L26_001067).
dUMP => dUDP. ATP + dUMP <=> ADP + dUDP (R02098, EC 2.7.4.9). Catalysed by dTMP kinase: tmk.
dUMP => Deoxyuridine. dUMP + H2O <=> Deoxyuridine + Orthophosphate (R02102, EC 3.1.3.5). Catalysed by 5'/3'-nucleotidase: surE.
dTMP => Thymidine. dTMP + H2O <=> Thymidine + Orthophosphate (R01569, EC 3.1.3.5). Catalysed by 5'/3'-nucleotidase: surE.
dTTP => dTMP. dTTP + H2O <=> dTMP + Diphosphate (R11323, EC 3.6.1.-). Catalysed by nucleoside triphosphate pyrophosphatase: maf (M1L26_000468).
UTP => UMP. UTP + H2O <=> UMP + Diphosphate (R00662, EC 3.6.1.-). Catalysed by nucleoside triphosphate pyrophosphatase: maf.
CTP => CMP. CTP + H2O <=> CMP + Diphosphate (R00515, EC 3.6.1.-). Catalysed by nucleoside triphosphate pyrophosphatase: maf.
CMP => Cytidine. CMP + H2O <=> Cytidine + Orthophosphate (R00511, EC 3.1.3.5). Catalysed by 5'/3'-nucleotidase: surE.
dCMP => Deoxycytidine. dCMP + H2O <=> Deoxycytidine + Orthophosphate (R01664, EC 3.1.3.5). Catalysed by 5'/3'-nucleotidase: surE.
2'-Deoxy-5-hydroxymethylcytidine-5'-diphosphate => 2'-Deoxy-5-hydroxymethylcytidine-5'-triphosphate. 2'-Deoxy-5-hydroxymethylcytidine-5'-diphosphate + ATP <=> 2'-Deoxy-5-hydroxymethylcytidine-5'-triphosphate + ADP (R00139, EC 2.7.4.6). Catalysed by nucleoside-diphosphate kinase: ndk.
dCTP => dUTP. dCTP + H2O <=> dUTP + Ammonia (R02325, EC 3.5.4.13). Catalysed by dCTP deaminase: M1L26_000423.
3'-UMP => Uridine. 3'-UMP + H2O <=> Uridine + Orthophosphate (R01877, EC 3.1.3.6). Catalysed by 5'/3'-nucleotidase: surE.
3'-CMP => Cytidine. 3'-CMP + H2O <=> Cytidine + Orthophosphate (R02370, EC 3.1.3.6). Catalysed by 5'/3'-nucleotidase: surE.

Name of this pathway: Pyrimidine metabolism - Wolbachia endosymbiont of Ostrinia scapulalis
KEGG pathway wek00240
Class: Metabolism > Nucleotide metabolism

## Modules complete in this genome
Pyrimidine ribonucleotide biosynthesis, UMP => UDP/UTP,CDP/CTP (M00052)
Deoxyribonucleotide biosynthesis, ADP/GDP/CDP/UDP => dATP/dGTP/dCTP/dUTP (M00053)
Pyrimidine deoxyribonucleotide biosynthesis, UDP => dTTP (M00938)
